Glycine, serine and threonine metabolism - Acinetobacter baumannii ACICU
KEGG pathway abc00260
Organism: Acinetobacter baumannii ACICU (Prokaryotes > Bacteria > other Gammaproteobacteria > Acinetobacter)
The steps and any description are KEGG's general ones. This genome's genes are matched to them by orthology.
Class: Metabolism > Amino acid metabolism

Serine is derived from 3-phospho-D-glycerate, an intermediate of glycolysis, and glycine is derived from serine. Threonine is an essential amino acid, which animals cannot synthesize. In bacteria and plants, threonine is derived from aspartate.

Threonine biosynthesis, aspartate => homoserine => threonine (module M00018, complete in this genome):
(1) L-Aspartate => 4-Phospho-L-aspartate. ATP + L-Aspartate <=> ADP + 4-Phospho-L-aspartate (R00480, EC 2.7.2.4). Catalysed by aspartate kinase: ACICU_01153.
(2) 4-Phospho-L-aspartate => L-Aspartate 4-semialdehyde. L-Aspartate 4-semialdehyde + Orthophosphate + NADP+ <=> 4-Phospho-L-aspartate + NADPH + H+ (R02291, EC 1.2.1.11). Catalysed by aspartate-semialdehyde dehydrogenase: ACICU_00437.
(3) L-Aspartate 4-semialdehyde <=> L-Homoserine. L-Homoserine + NAD+ <=> L-Aspartate 4-semialdehyde + NADH + H+ (R01773, EC 1.1.1.3). Catalysed by homoserine dehydrogenase: ACICU_00262, ACICU_01746. Alternatively: L-Homoserine + NADP+ <=> L-Aspartate 4-semialdehyde + NADPH + H+ (R01775, EC 1.1.1.3). Catalysed by homoserine dehydrogenase: ACICU_00262, ACICU_01746.
(4) L-Homoserine => O-Phospho-L-homoserine. ATP + L-Homoserine <=> ADP + O-Phospho-L-homoserine (R01771, EC 2.7.1.39). Catalysed by phosphoserine / homoserine phosphotransferase: ACICU_03024; homoserine kinase type II: ACICU_03439.
(5) O-Phospho-L-homoserine => L-Threonine. O-Phospho-L-homoserine + H2O <=> L-Threonine + Orthophosphate (R01466, EC 4.2.3.1). Catalysed by threonine synthase: ACICU_00261.

Serine biosynthesis, glycerate-3P => serine (module M00020, complete in this genome):
(1) 3-Phospho-D-glycerate <=> 3-Phosphonooxypyruvate. 3-Phospho-D-glycerate + NAD+ <=> 3-Phosphonooxypyruvate + NADH + H+ (R01513, EC 1.1.1.95). Catalysed by D-3-phosphoglycerate dehydrogenase / 2-oxoglutarate reductase: ACICU_03352, ACICU_01895.
(2) 3-Phosphonooxypyruvate <=> O-Phospho-L-serine. O-Phospho-L-serine + 2-Oxoglutarate <=> 3-Phosphonooxypyruvate + L-Glutamate (R04173, EC 2.6.1.52). Catalysed by phosphoserine aminotransferase: ACICU_02860.
(3) O-Phospho-L-serine => L-Serine. O-Phospho-L-serine + H2O <=> L-Serine + Orthophosphate (R00582, EC 3.1.3.3). Catalysed by phosphoserine phosphatase: ACICU_03586; phosphoserine / homoserine phosphotransferase: ACICU_03024.

Betaine biosynthesis, choline => betaine (module M00555, complete in this genome):
(1) Choline => Betaine aldehyde. Choline + Acceptor <=> Betaine aldehyde + Reduced acceptor (R01025, EC 1.1.99.1). Catalysed by choline dehydrogenase: ACICU_00888.
(2) Betaine aldehyde => Betaine. Betaine aldehyde + NAD+ + H2O <=> Betaine + NADH + 2 H+ (R02565, EC 1.2.1.8). Catalysed by betaine-aldehyde dehydrogenase: ACICU_00889, ACICU_01133. Alternatively: Betaine aldehyde + NADP+ + H2O <=> Betaine + NADPH + 2 H+ (R02566, EC 1.2.1.8). Catalysed by betaine-aldehyde dehydrogenase: ACICU_00889, ACICU_01133.

Further reactions:
- L-Aspartate 4-semialdehyde => L-2,4-Diaminobutanoate. L-Glutamate + L-Aspartate 4-semialdehyde <=> 2-Oxoglutarate + L-2,4-Diaminobutanoate (R06977, EC 2.6.1.76). Catalysed by diaminobutyrate-2-oxoglutarate transaminase: ACICU_02660.
- Glycine <=> L-Serine. 5,10-Methylenetetrahydrofolate + Glycine + H2O <=> Tetrahydrofolate + L-Serine (R00945, EC 2.1.2.1). Catalysed by glycine hydroxymethyltransferase: ACICU_02507.
- L-Serine => Pyruvate. L-Serine <=> Pyruvate + Ammonia (R00220, EC 4.3.1.17, 4.3.1.19). Catalysed by L-serine dehydratase: ACICU_01334; threonine dehydratase: ACICU_03042, ACICU_02027.
- Dihydrolipoylprotein => Lipoylprotein. Dihydrolipoylprotein + NAD+ <=> Lipoylprotein + NADH + H+ (R03815, EC 1.8.1.4). Catalysed by dihydrolipoyl dehydrogenase: ACICU_03185, ACICU_02953, ACICU_01738.
- L-2,4-Diaminobutanoate => 1,3-Diaminopropane. L-2,4-Diaminobutanoate <=> 1,3-Diaminopropane + CO2 (R07650, EC 4.1.1.86). Catalysed by L-2,4-diaminobutyrate decarboxylase: ACICU_02659.
- Aminoacetone => Methylglyoxal. Aminoacetone + H2O + Oxygen <=> Methylglyoxal + Ammonia + Hydrogen peroxide (R02529, EC 1.4.3.21). Catalysed by primary-amine oxidase: ACICU_01966.
- L-Allothreonine => L-2-Amino-3-oxobutanoic acid. L-Allothreonine + NADP+ <=> L-2-Amino-3-oxobutanoic acid + NADPH + H+ (R10851, EC 1.1.1.381). Catalysed by 3-hydroxy acid dehydrogenase / malonic semialdehyde reductase: ACICU_02790.
- L-Threonine => 2-Oxobutanoate. L-Threonine <=> 2-Oxobutanoate + Ammonia (R00996, EC 4.3.1.19). Catalysed by threonine dehydratase: ACICU_03042, ACICU_02027.
- L-Serine <=> D-Serine (R00589, EC 5.1.1.10). Catalysed by amino-acid racemase: ACICU_02402.
- D-Serine <=> Pyruvate. D-Serine <=> Pyruvate + Ammonia (R00221, EC 4.3.1.18). Catalysed by D-serine dehydratase: ACICU_00935.
- L-Serine => Phosphatidylserine. CDP-diacylglycerol + L-Serine <=> CMP + Phosphatidylserine (R01800, EC 2.7.8.8). Catalysed by CDP-diacylglycerol---serine O-phosphatidyltransferase: ACICU_03217.
- L-Serine => L-Tryptophan. L-Serine + Indoleglycerol phosphate <=> L-Tryptophan + D-Glyceraldehyde 3-phosphate + H2O (R02722, EC 4.2.1.20). Catalysed by tryptophan synthase alpha chain: ACICU_03117; tryptophan synthase beta chain: ACICU_03122, ACICU_01728.
- D-Glycerate <=> Hydroxypyruvate. D-Glycerate + NAD+ <=> Hydroxypyruvate + NADH + H+ (R01388, EC 1.1.1.81). Catalysed by glyoxylate/hydroxypyruvate/2-ketogluconate reductase: ACICU_02449.
- D-Glycerate <=> Hydroxypyruvate. D-Glycerate + NADP+ <=> Hydroxypyruvate + NADPH + H+ (R01392, EC 1.1.1.79, 1.1.1.81). Catalysed by glyoxylate/hydroxypyruvate/2-ketogluconate reductase: ACICU_02449.
- D-Glycerate => 2-Phospho-D-glycerate. D-Glycerate + ATP <=> 2-Phospho-D-glycerate + ADP (R08572, EC 2.7.1.165). Catalysed by glycerate 2-kinase: ACICU_02886.
- 2-Phospho-D-glycerate <=> 3-Phospho-D-glycerate (R01518, EC 5.4.2.12). Catalysed by 2,3-bisphosphoglycerate-independent phosphoglycerate mutase: ACICU_00255.

Other genes on the map:
- ACICU_01578: Glycine cleavage system H protein (lipoate-binding) [K02437]

Modules complete in this genome:
- Serine biosynthesis, glycerate-3P => serine (M00020)
- Threonine biosynthesis, aspartate => homoserine => threonine (M00018)
- Betaine biosynthesis, choline => betaine (M00555)
